One subsystem of Mergem of  translated to metanetx (mergem v1.1.0) (natJimenez/eukaryo_methods), a genome-scale metabolic model of an organism or community that the file does not name: 7 reactions and 347 genes.

- an [E1 ubiquitin-activating enzyme]-S-ubiquitinyl-L-cysteine + an [E2 ubiquitin-conjugating enzyme]-L-cysteine => an [E1 ubiquitin-activating enzyme]-L-cysteine + an [E2 ubiquitin-conjugating enzyme]-S-ubiquitinyl-L-cysteine in the cytosol. ubiquitin-conjugating enzyme E2, encoded by gp_EGW__ZERO____SIX____NINE____TWO____EIGHT______FOUR____SIX______ONE__ or gp_EGV__NINE____TWO____TWO____FIVE____ONE______FOUR____SIX______ONE__ or gp_EGW__ONE____FOUR____ONE____THREE____TWO______FOUR____SIX______ONE__ or gp_EGW__ZERO____THREE____FIVE____FOUR____NINE______FOUR____SIX______ONE__ or gp_EGV__NINE____SIX____FIVE____FIVE____SIX______FOUR____SIX______ONE__ or gp_EGW__ZERO____FOUR____EIGHT____ONE____THREE______FOUR____SIX______ONE__ or gp_EGV__NINE____THREE____FOUR____FOUR____ONE______FOUR____SIX______ONE__ or gp_EGW__ZERO____SEVEN____NINE____SIX____FIVE______FOUR____SIX______ONE__ or gp_EGW__ONE____ONE____FIVE____NINE____NINE______FOUR____SIX______ONE__ or gp_EGV__NINE____EIGHT____ZERO____FOUR____EIGHT______FOUR____SIX______ONE__ or gp_EGW__ZERO____TWO____SEVEN____ZERO____FOUR______FOUR____SIX______ONE__ or gp_EGW__ONE____ZERO____EIGHT____EIGHT____THREE______FOUR____SIX______ONE__ or gp_EGV__NINE____NINE____FOUR____SIX____ZERO______FOUR____SIX______ONE__ or gp_EGW__ZERO____SEVEN____SEVEN____SEVEN____SEVEN______FOUR____SIX______ONE__ or gp_EGW__ZERO____ONE____SEVEN____SIX____ZERO______FOUR____SIX______ONE__ or gp_EGW__ZERO____THREE____TWO____THREE____FOUR______FOUR____SIX______ONE__ or gp_EGW__ZERO____FOUR____SIX____NINE____TWO______FOUR____SIX______ONE__ or gp_EGV__NINE____FOUR____NINE____ONE____SEVEN______FOUR____SIX______ONE__ or gp_EGV__NINE____EIGHT____ONE____ONE____THREE______FOUR____SIX______ONE__ or gp_EGW__ZERO____NINE____SIX____TWO____ONE______FOUR____SIX______ONE__ or gp_EGW__ONE____ZERO____NINE____FOUR____THREE______FOUR____SIX______ONE__ or gp_EGW__ONE____TWO____FOUR____THREE____EIGHT______FOUR____SIX______ONE__ or gp_EGV__NINE____NINE____FOUR____THREE____ZERO______FOUR____SIX______ONE__ or gp_EGW__ZERO____TWO____SEVEN____FIVE____SEVEN______FOUR____SIX______ONE__ or gp_EGW__ZERO____EIGHT____ZERO____NINE____FIVE______FOUR____SIX______ONE__ or gp_EGW__ZERO____THREE____SEVEN____FIVE____EIGHT______FOUR____SIX______ONE__ or gp_EGV__NINE____EIGHT____THREE____SIX____FIVE______FOUR____SIX______ONE__ or gp_EGW__ONE____TWO____NINE____SEVEN____EIGHT______FOUR____SIX______ONE__ or gp_EGV__NINE____NINE____ZERO____EIGHT____EIGHT______FOUR____SIX______ONE__ or gp_EGW__ONE____FIVE____ZERO____SEVEN____ONE______FOUR____SIX______ONE__ or gp_EGV__NINE____EIGHT____THREE____ONE____ZERO______FOUR____SIX______ONE__ or gp_EGV__NINE____THREE____FOUR____FOUR____TWO______FOUR____SIX______ONE__ or gp_EGW__ZERO____NINE____FIVE____EIGHT____ONE______FOUR____SIX______ONE__ or gp_EGV__NINE____SEVEN____SIX____THREE____FOUR______FOUR____SIX______ONE__ or gp_EGW__ZERO____FIVE____NINE____SIX____FOUR______FOUR____SIX______ONE__ or gp_EGW__ZERO____EIGHT____SIX____ONE____SEVEN______FOUR____SIX______ONE__ or gp_EGW__ZERO____SIX____SEVEN____FIVE____NINE______FOUR____SIX______ONE__ or gp_EGW__ZERO____THREE____ZERO____TWO____SIX______FOUR____SIX______ONE__ or gp_EGW__ZERO____TWO____ONE____SIX____NINE______FOUR____SIX______ONE__ or gp_EGV__NINE____THREE____EIGHT____ONE____EIGHT______FOUR____SIX______ONE__ or gp_EGW__ZERO____THREE____EIGHT____ONE____TWO______FOUR____SIX______ONE__.
- an [E2 ubiquitin-conjugating enzyme]-S-ubiquitinyl-L-cysteine + a [HECT-type E3 ubiquitin transferase]-L-cysteine => an [E2 ubiquitin-conjugating enzyme]-L-cysteine + a [HECT-type E3 ubiquitin transferase]-S-ubiquitinyl-L-cysteine in the cytosol. HECT-type E3 ubiquitin transferase, encoded by gp_EGW__ZERO____TWO____THREE____TWO____NINE______FOUR____SIX______ONE__ or gp_EGW__ZERO____SEVEN____ONE____SIX____FIVE______FOUR____SIX______ONE__ or gp_EGW__ZERO____FIVE____ONE____FOUR____FIVE______FOUR____SIX______ONE__ or gp_EGV__NINE____FIVE____SEVEN____FOUR____FOUR______FOUR____SIX______ONE__ or gp_EGW__ONE____TWO____ZERO____TWO____THREE______FOUR____SIX______ONE__ or gp_EGV__NINE____FIVE____FIVE____ONE____FOUR______FOUR____SIX______ONE__ or gp_EGV__NINE____FIVE____FIVE____ONE____FIVE______FOUR____SIX______ONE__ or gp_EGW__ONE____THREE____ZERO____ZERO____FOUR______FOUR____SIX______ONE__ or gp_EGV__NINE____THREE____FOUR____FOUR____NINE______FOUR____SIX______ONE__ or gp_EGW__ZERO____NINE____FIVE____SIX____SEVEN______FOUR____SIX______ONE__ or gp_EGW__ZERO____FOUR____SEVEN____SIX____THREE______FOUR____SIX______ONE__ or gp_EGW__ONE____THREE____ONE____EIGHT____ZERO______FOUR____SIX______ONE__ or gp_EGW__ZERO____THREE____TWO____THREE____FOUR______FOUR____SIX______ONE__ or gp_EGW__ZERO____SEVEN____FOUR____TWO____ZERO______FOUR____SIX______ONE__ or gp_EGV__NINE____SEVEN____FIVE____TWO____EIGHT______FOUR____SIX______ONE__ or gp_EGW__ZERO____SEVEN____FOUR____TWO____TWO______FOUR____SIX______ONE__ or gp_EGW__ZERO____SEVEN____ONE____SIX____THREE______FOUR____SIX______ONE__ or gp_EGW__ZERO____SIX____TWO____NINE____EIGHT______FOUR____SIX______ONE__ or gp_EGW__ZERO____ZERO____FOUR____FOUR____THREE______FOUR____SIX______ONE__ or gp_EGW__ONE____TWO____FOUR____THREE____EIGHT______FOUR____SIX______ONE__ or gp_EGW__ZERO____TWO____SEVEN____FIVE____SEVEN______FOUR____SIX______ONE__ or gp_EGV__NINE____SEVEN____FIVE____THREE____FOUR______FOUR____SIX______ONE__ or gp_EGW__ZERO____THREE____THREE____ZERO____ONE______FOUR____SIX______ONE__ or gp_EGW__ONE____THREE____THREE____FIVE____THREE______FOUR____SIX______ONE__ or gp_EGW__ZERO____SEVEN____ONE____SIX____FOUR______FOUR____SIX______ONE__ or gp_EGW__ZERO____THREE____SEVEN____TWO____SEVEN______FOUR____SIX______ONE__ or gp_EGW__ONE____ZERO____SIX____ONE____SEVEN______FOUR____SIX______ONE__ or gp_EGV__NINE____FIVE____SIX____NINE____ONE______FOUR____SIX______ONE__ or gp_EGV__NINE____NINE____EIGHT____EIGHT____FOUR______FOUR____SIX______ONE__ or gp_EGW__ZERO____THREE____SEVEN____TWO____SIX______FOUR____SIX______ONE__ or gp_EGW__ZERO____NINE____FIVE____SIX____SIX______FOUR____SIX______ONE__ or gp_EGV__NINE____NINE____ONE____FIVE____SIX______FOUR____SIX______ONE__ or gp_EGV__NINE____FOUR____SIX____ZERO____FOUR______FOUR____SIX______ONE__ or gp_EGV__NINE____FOUR____FIVE____TWO____ZERO______FOUR____SIX______ONE__.
- a [protein]-L-lysine + a [HECT-type E3 ubiquitin transferase]-S-ubiquitinyl-L-cysteine => a [protein]-N6-monoubiquitinyl-L-lysine + H+ + a [HECT-type E3 ubiquitin transferase]-L-cysteine in the cytosol. HECT-type E3 ubiquitin transferase, encoded by gp_EGW__ZERO____SEVEN____ONE____SIX____FIVE______FOUR____SIX______ONE__ or gp_EGW__ZERO____TWO____THREE____TWO____NINE______FOUR____SIX______ONE__ or gp_EGV__NINE____NINE____ONE____FIVE____SIX______FOUR____SIX______ONE__ or gp_EGW__ZERO____FIVE____ONE____FOUR____FIVE______FOUR____SIX______ONE__ or gp_EGV__NINE____FIVE____SEVEN____FOUR____FOUR______FOUR____SIX______ONE__ or gp_EGW__ONE____TWO____ZERO____TWO____THREE______FOUR____SIX______ONE__ or gp_EGV__NINE____FIVE____FIVE____ONE____FOUR______FOUR____SIX______ONE__ or gp_EGV__NINE____FIVE____FIVE____ONE____FIVE______FOUR____SIX______ONE__ or gp_EGW__ONE____THREE____ZERO____ZERO____FOUR______FOUR____SIX______ONE__ or gp_EGV__NINE____THREE____FOUR____FOUR____NINE______FOUR____SIX______ONE__ or gp_EGW__ZERO____NINE____FIVE____SIX____SEVEN______FOUR____SIX______ONE__ or gp_EGW__ZERO____FOUR____SEVEN____SIX____THREE______FOUR____SIX______ONE__ or gp_EGW__ONE____THREE____ONE____EIGHT____ZERO______FOUR____SIX______ONE__ or gp_EGW__ZERO____THREE____TWO____THREE____FOUR______FOUR____SIX______ONE__ or gp_EGW__ZERO____SEVEN____FOUR____TWO____ZERO______FOUR____SIX______ONE__ or gp_EGV__NINE____SEVEN____FIVE____TWO____EIGHT______FOUR____SIX______ONE__ or gp_EGW__ZERO____SEVEN____FOUR____TWO____TWO______FOUR____SIX______ONE__ or gp_EGW__ZERO____SEVEN____ONE____SIX____THREE______FOUR____SIX______ONE__ or gp_EGW__ZERO____SIX____TWO____NINE____EIGHT______FOUR____SIX______ONE__ or gp_EGW__ZERO____ZERO____FOUR____FOUR____THREE______FOUR____SIX______ONE__ or gp_EGW__ONE____TWO____FOUR____THREE____EIGHT______FOUR____SIX______ONE__ or gp_EGW__ZERO____TWO____SEVEN____FIVE____SEVEN______FOUR____SIX______ONE__ or gp_EGV__NINE____SEVEN____FIVE____THREE____FOUR______FOUR____SIX______ONE__ or gp_EGW__ZERO____THREE____THREE____ZERO____ONE______FOUR____SIX______ONE__ or gp_EGW__ZERO____SEVEN____ONE____SIX____FOUR______FOUR____SIX______ONE__ or gp_EGW__ONE____THREE____THREE____FIVE____THREE______FOUR____SIX______ONE__ or gp_EGW__ZERO____THREE____SEVEN____TWO____SEVEN______FOUR____SIX______ONE__ or gp_EGW__ONE____ZERO____SIX____ONE____SEVEN______FOUR____SIX______ONE__ or gp_EGV__NINE____FIVE____SIX____NINE____ONE______FOUR____SIX______ONE__ or gp_EGV__NINE____NINE____EIGHT____EIGHT____FOUR______FOUR____SIX______ONE__ or gp_EGW__ZERO____THREE____SEVEN____TWO____SIX______FOUR____SIX______ONE__ or gp_EGW__ZERO____NINE____FIVE____SIX____SIX______FOUR____SIX______ONE__ or gp_EGV__NINE____FOUR____FIVE____TWO____ZERO______FOUR____SIX______ONE__ or gp_EGV__NINE____FOUR____SIX____ZERO____FOUR______FOUR____SIX______ONE__.
- an [E2 ubiquitin-conjugating enzyme]-S-ubiquitinyl-L-cysteine + a [protein]-L-lysine => an [E2 ubiquitin-conjugating enzyme]-L-cysteine + a [protein]-N6-monoubiquitinyl-L-lysine + H+ in the cytosol. RING-type E3 ubiquitin transferase, encoded by gp_EGW__ZERO____ONE____THREE____SEVEN____EIGHT______FOUR____SIX______ONE__ or gp_EGW__ZERO____ZERO____FOUR____ZERO____ZERO______FOUR____SIX______ONE__ or gp_EGW__ZERO____TWO____ZERO____THREE____THREE______FOUR____SIX______ONE__ or gp_EGW__ZERO____SEVEN____SIX____THREE____ZERO______FOUR____SIX______ONE__ or gp_EGW__ZERO____FOUR____EIGHT____EIGHT____SEVEN______FOUR____SIX______ONE__ or gp_EGW__ZERO____ONE____EIGHT____FOUR____EIGHT______FOUR____SIX______ONE__ or gp_EGW__ZERO____NINE____SEVEN____FOUR____THREE______FOUR____SIX______ONE__ or gp_EGV__NINE____THREE____SEVEN____ONE____NINE______FOUR____SIX______ONE__ or gp_EGV__NINE____FOUR____SIX____FOUR____SIX______FOUR____SIX______ONE__ or gp_EGV__NINE____TWO____SIX____THREE____TWO______FOUR____SIX______ONE__ or gp_EGW__ZERO____FOUR____TWO____FIVE____NINE______FOUR____SIX______ONE__ or gp_EGW__ZERO____SEVEN____FOUR____THREE____THREE______FOUR____SIX______ONE__ or gp_EGW__ZERO____ONE____FOUR____ONE____FOUR______FOUR____SIX______ONE__ or gp_EGV__NINE____EIGHT____NINE____EIGHT____EIGHT______FOUR____SIX______ONE__ or gp_EGW__ONE____ZERO____ONE____NINE____NINE______FOUR____SIX______ONE__ or gp_EGW__ZERO____FOUR____FOUR____FIVE____SIX______FOUR____SIX______ONE__ or gp_EGW__ZERO____ZERO____NINE____TWO____SEVEN______FOUR____SIX______ONE__ or gp_EGV__NINE____TWO____THREE____THREE____FOUR______FOUR____SIX______ONE__ or gp_EGV__NINE____NINE____SIX____FIVE____SEVEN______FOUR____SIX______ONE__ or gp_EGV__NINE____TWO____EIGHT____SEVEN____SIX______FOUR____SIX______ONE__ or gp_EGW__ZERO____THREE____TWO____THREE____SIX______FOUR____SIX______ONE__ or gp_EGV__NINE____FOUR____NINE____SEVEN____FOUR______FOUR____SIX______ONE__ or gp_EGW__ZERO____SIX____ONE____FOUR____EIGHT______FOUR____SIX______ONE__ or gp_EGW__ZERO____TWO____NINE____SEVEN____EIGHT______FOUR____SIX______ONE__ or gp_EGW__ZERO____NINE____FIVE____FOUR____THREE______FOUR____SIX______ONE__ or gp_EGW__ONE____TWO____SEVEN____SIX____THREE______FOUR____SIX______ONE__ or gp_EGW__ONE____THREE____ZERO____FOUR____TWO______FOUR____SIX______ONE__ or gp_EGW__ONE____THREE____EIGHT____SIX____EIGHT______FOUR____SIX______ONE__ or gp_EGW__ZERO____ZERO____ZERO____NINE____THREE______FOUR____SIX______ONE__ or gp_EGV__NINE____NINE____SEVEN____FOUR____SIX______FOUR____SIX______ONE__ or gp_EGW__ZERO____SIX____EIGHT____TWO____ONE______FOUR____SIX______ONE__ or gp_EGV__NINE____FOUR____TWO____SIX____SIX______FOUR____SIX______ONE__ or gp_EGV__NINE____FOUR____TWO____THREE____THREE______FOUR____SIX______ONE__ or gp_EGW__ZERO____ZERO____SEVEN____FIVE____FOUR______FOUR____SIX______ONE__ or gp_EGW__ZERO____ONE____FOUR____THREE____ZERO______FOUR____SIX______ONE__ or gp_EGW__ONE____TWO____ZERO____ZERO____THREE______FOUR____SIX______ONE__ or gp_EGW__ZERO____SIX____FOUR____EIGHT____EIGHT______FOUR____SIX______ONE__ or gp_EGW__ZERO____THREE____ZERO____TWO____NINE______FOUR____SIX______ONE__ or gp_EGW__ZERO____ONE____SEVEN____NINE____EIGHT______FOUR____SIX______ONE__ or gp_EGW__ZERO____TWO____TWO____EIGHT____TWO______FOUR____SIX______ONE__ or gp_EGV__NINE____EIGHT____SIX____ZERO____EIGHT______FOUR____SIX______ONE__ or gp_EGW__ZERO____ONE____EIGHT____FOUR____ONE______FOUR____SIX______ONE__ or gp_EGW__ONE____THREE____NINE____ONE____ONE______FOUR____SIX______ONE__ or gp_EGW__ONE____THREE____FIVE____NINE____TWO______FOUR____SIX______ONE__ or gp_EGW__ONE____TWO____SIX____TWO____THREE______FOUR____SIX______ONE__ or gp_EGW__ZERO____SEVEN____ONE____ONE____FIVE______FOUR____SIX______ONE__ or gp_EGW__ZERO____ONE____FOUR____ONE____THREE______FOUR____SIX______ONE__ or gp_EGW__ONE____TWO____TWO____FOUR____EIGHT______FOUR____SIX______ONE__ or gp_EGV__NINE____THREE____SEVEN____NINE____SEVEN______FOUR____SIX______ONE__ or gp_EGW__ZERO____FIVE____FIVE____SIX____SEVEN______FOUR____SIX______ONE__ or gp_EGW__ONE____THREE____TWO____SEVEN____SIX______FOUR____SIX______ONE__ or gp_EGW__ONE____THREE____THREE____FIVE____SIX______FOUR____SIX______ONE__ or gp_EGW__ZERO____ONE____FIVE____NINE____THREE______FOUR____SIX______ONE__ or gp_EGW__ONE____TWO____TWO____SIX____EIGHT______FOUR____SIX______ONE__ or gp_EGV__NINE____EIGHT____NINE____TWO____NINE______FOUR____SIX______ONE__ or gp_EGV__NINE____FOUR____TWO____TWO____THREE______FOUR____SIX______ONE__ or gp_EGW__ZERO____EIGHT____ZERO____SEVEN____SEVEN______FOUR____SIX______ONE__ or gp_EGV__NINE____SIX____SIX____TWO____FIVE______FOUR____SIX______ONE__ or gp_EGW__ZERO____EIGHT____NINE____THREE____ONE______FOUR____SIX______ONE__ or gp_EGW__ZERO____ONE____SIX____TWO____SIX______FOUR____SIX______ONE__ or gp_EGW__ONE____FIVE____ONE____TWO____SIX______FOUR____SIX______ONE__ or gp_EGW__ONE____TWO____TWO____EIGHT____SEVEN______FOUR____SIX______ONE__ or gp_EGW__ZERO____FOUR____FOUR____THREE____EIGHT______FOUR____SIX______ONE__ or gp_EGW__ZERO____ONE____THREE____EIGHT____FIVE______FOUR____SIX______ONE__ or gp_EGV__NINE____THREE____THREE____SEVEN____TWO______FOUR____SIX______ONE__ or gp_EGV__NINE____FOUR____NINE____SEVEN____TWO______FOUR____SIX______ONE__ or gp_EGV__NINE____THREE____ONE____NINE____ONE______FOUR____SIX______ONE__ or gp_EGW__ZERO____FIVE____SEVEN____NINE____ONE______FOUR____SIX______ONE__ or gp_EGW__ZERO____FIVE____SEVEN____FIVE____THREE______FOUR____SIX______ONE__ or gp_EGW__ZERO____ONE____EIGHT____SEVEN____ONE______FOUR____SIX______ONE__ or gp_EGV__NINE____THREE____NINE____FOUR____ONE______FOUR____SIX______ONE__ or gp_EGW__ONE____FOUR____THREE____ZERO____ONE______FOUR____SIX______ONE__ or gp_EGW__ONE____THREE____TWO____SEVEN____EIGHT______FOUR____SIX______ONE__ or gp_EGV__NINE____FIVE____SIX____EIGHT____FOUR______FOUR____SIX______ONE__ or gp_EGV__NINE____NINE____NINE____ONE____THREE______FOUR____SIX______ONE__ or gp_EGW__ZERO____SEVEN____SIX____THREE____ONE______FOUR____SIX______ONE__ or gp_EGW__ZERO____SEVEN____TWO____NINE____NINE______FOUR____SIX______ONE__ or gp_EGW__ONE____ZERO____FIVE____SIX____TWO______FOUR____SIX______ONE__ or gp_EGW__ONE____THREE____TWO____SEVEN____ZERO______FOUR____SIX______ONE__ or gp_EGW__ZERO____FIVE____THREE____TWO____FIVE______FOUR____SIX______ONE__ or gp_EGV__NINE____SIX____THREE____THREE____SIX______FOUR____SIX______ONE__ or gp_EGV__NINE____FIVE____ONE____NINE____TWO______FOUR____SIX______ONE__ or gp_EGV__NINE____FIVE____FIVE____THREE____FIVE______FOUR____SIX______ONE__ or gp_EGW__ONE____THREE____TWO____SEVEN____NINE______FOUR____SIX______ONE__ or gp_EGV__NINE____SIX____SEVEN____EIGHT____FIVE______FOUR____SIX______ONE__ or gp_EGW__ZERO____NINE____FIVE____TWO____FIVE______FOUR____SIX______ONE__ or gp_EGV__NINE____THREE____ONE____TWO____NINE______FOUR____SIX______ONE__ or gp_EGV__NINE____SIX____ONE____FOUR____FOUR______FOUR____SIX______ONE__ or gp_EGW__ZERO____THREE____FIVE____SIX____FOUR______FOUR____SIX______ONE__ or gp_EGV__NINE____TWO____THREE____SIX____THREE______FOUR____SIX______ONE__ or gp_EGW__ZERO____ZERO____TWO____FIVE____NINE______FOUR____SIX______ONE__ or gp_EGW__ONE____THREE____ONE____THREE____THREE______FOUR____SIX______ONE__ or gp_EGW__ZERO____NINE____NINE____THREE____FIVE______FOUR____SIX______ONE__ or gp_EGV__NINE____SIX____FIVE____EIGHT____ZERO______FOUR____SIX______ONE__ or gp_EGW__ZERO____NINE____SEVEN____ONE____SEVEN______FOUR____SIX______ONE__ or gp_EGW__ZERO____SEVEN____NINE____FOUR____NINE______FOUR____SIX______ONE__ or gp_EGW__ONE____THREE____SEVEN____ZERO____ONE______FOUR____SIX______ONE__ or gp_EGW__ZERO____FOUR____FOUR____FIVE____TWO______FOUR____SIX______ONE__ or gp_EGV__NINE____SIX____SIX____SIX____SEVEN______FOUR____SIX______ONE__ or gp_EGW__ONE____THREE____TWO____FIVE____THREE______FOUR____SIX______ONE__ or gp_EGV__NINE____FIVE____EIGHT____SEVEN____THREE______FOUR____SIX______ONE__ or gp_EGW__ZERO____EIGHT____NINE____TWO____ONE______FOUR____SIX______ONE__ or gp_EGV__NINE____THREE____SEVEN____NINE____NINE______FOUR____SIX______ONE__ or gp_EGW__ONE____ZERO____EIGHT____NINE____ONE______FOUR____SIX______ONE__ or gp_EGV__NINE____FIVE____SIX____TWO____SIX______FOUR____SIX______ONE__ or gp_EGW__ZERO____NINE____ZERO____SIX____TWO______FOUR____SIX______ONE__ or gp_EGW__ZERO____SEVEN____THREE____ZERO____FOUR______FOUR____SIX______ONE__ or gp_EGW__ZERO____SEVEN____THREE____THREE____EIGHT______FOUR____SIX______ONE__ or gp_EGW__ZERO____SEVEN____THREE____THREE____NINE______FOUR____SIX______ONE__ or gp_EGW__ZERO____ZERO____ZERO____SEVEN____SEVEN______FOUR____SIX______ONE__ or gp_EGV__NINE____FIVE____FIVE____SIX____SIX______FOUR____SIX______ONE__ or gp_EGW__ZERO____NINE____SEVEN____ONE____SIX______FOUR____SIX______ONE__ or gp_EGV__NINE____FOUR____ZERO____EIGHT____ZERO______FOUR____SIX______ONE__ or gp_EGW__ZERO____FOUR____FOUR____FOUR____FOUR______FOUR____SIX______ONE__ or gp_EGV__NINE____TWO____FIVE____FOUR____FOUR______FOUR____SIX______ONE__ or gp_EGW__ONE____TWO____ZERO____FOUR____ZERO______FOUR____SIX______ONE__ or gp_EGW__ZERO____FIVE____SEVEN____ONE____TWO______FOUR____SIX______ONE__ or gp_EGW__ONE____THREE____TWO____EIGHT____ONE______FOUR____SIX______ONE__ or gp_EGW__ZERO____ONE____SIX____ONE____ZERO______FOUR____SIX______ONE__ or gp_EGV__NINE____SIX____NINE____EIGHT____FOUR______FOUR____SIX______ONE__ or gp_EGW__ZERO____FIVE____EIGHT____FIVE____FOUR______FOUR____SIX______ONE__ or gp_EGW__ZERO____TWO____TWO____EIGHT____NINE______FOUR____SIX______ONE__ or gp_EGW__ZERO____FOUR____FOUR____FOUR____THREE______FOUR____SIX______ONE__ or gp_EGW__ONE____TWO____SIX____SIX____TWO______FOUR____SIX______ONE__ or gp_EGW__ZERO____NINE____ZERO____NINE____SEVEN______FOUR____SIX______ONE__ or gp_EGV__NINE____NINE____FIVE____SEVEN____SIX______FOUR____SIX______ONE__ or gp_EGV__NINE____SIX____FIVE____ONE____EIGHT______FOUR____SIX______ONE__ or gp_EGW__ONE____FOUR____FIVE____NINE____THREE______FOUR____SIX______ONE__ or gp_EGW__ZERO____NINE____ZERO____NINE____FIVE______FOUR____SIX______ONE__ or gp_EGW__ONE____ONE____ZERO____SIX____SIX______FOUR____SIX______ONE__ or gp_EGW__ZERO____EIGHT____SEVEN____TWO____NINE______FOUR____SIX______ONE__ or gp_EGV__NINE____SIX____FOUR____TWO____ONE______FOUR____SIX______ONE__ or gp_EGW__ONE____TWO____NINE____EIGHT____NINE______FOUR____SIX______ONE__ or gp_EGW__ONE____ONE____FOUR____THREE____THREE______FOUR____SIX______ONE__ or gp_EGW__ZERO____FOUR____ZERO____THREE____ONE______FOUR____SIX______ONE__ or gp_EGW__ZERO____FOUR____SEVEN____FOUR____ONE______FOUR____SIX______ONE__ or gp_EGW__ZERO____SEVEN____THREE____FOUR____ZERO______FOUR____SIX______ONE__ or gp_EGV__NINE____FIVE____SIX____ONE____SIX______FOUR____SIX______ONE__ or gp_EGW__ZERO____THREE____FIVE____ONE____FIVE______FOUR____SIX______ONE__ or gp_EGW__ZERO____SEVEN____SIX____EIGHT____SEVEN______FOUR____SIX______ONE__ or gp_EGV__NINE____NINE____FOUR____SIX____SIX______FOUR____SIX______ONE__ or gp_EGV__NINE____SIX____ZERO____ONE____ONE______FOUR____SIX______ONE__ or gp_EGW__ZERO____ONE____NINE____SEVEN____THREE______FOUR____SIX______ONE__ or gp_EGW__ONE____TWO____SIX____SIX____ONE______FOUR____SIX______ONE__ or gp_EGW__ZERO____ONE____NINE____FIVE____SEVEN______FOUR____SIX______ONE__ or gp_EGW__ZERO____TWO____FOUR____FOUR____TWO______FOUR____SIX______ONE__ or gp_EGW__ONE____THREE____NINE____TWO____FIVE______FOUR____SIX______ONE__ or gp_EGV__NINE____TWO____NINE____ONE____THREE______FOUR____SIX______ONE__ or gp_EGW__ONE____ONE____EIGHT____EIGHT____FOUR______FOUR____SIX______ONE__ or gp_EGV__NINE____EIGHT____NINE____TWO____SEVEN______FOUR____SIX______ONE__ or gp_EGV__NINE____FIVE____FIVE____ZERO____FOUR______FOUR____SIX______ONE__ or gp_EGW__ZERO____ONE____EIGHT____NINE____ZERO______FOUR____SIX______ONE__ or gp_EGV__NINE____FIVE____TWO____FIVE____ZERO______FOUR____SIX______ONE__ or gp_EGW__ONE____THREE____TWO____SEVEN____TWO______FOUR____SIX______ONE__ or gp_EGV__NINE____SIX____SIX____NINE____TWO______FOUR____SIX______ONE__ or gp_EGV__NINE____FOUR____NINE____SIX____FIVE______FOUR____SIX______ONE__ or gp_EGV__NINE____EIGHT____ZERO____NINE____SIX______FOUR____SIX______ONE__ or gp_EGW__ZERO____SIX____NINE____ONE____ONE______FOUR____SIX______ONE__ or gp_EGW__ZERO____TWO____ZERO____THREE____FOUR______FOUR____SIX______ONE__ or gp_EGW__ONE____TWO____ZERO____SEVEN____SIX______FOUR____SIX______ONE__ or gp_EGW__ONE____ONE____EIGHT____ZERO____EIGHT______FOUR____SIX______ONE__ or gp_EGW__ZERO____NINE____EIGHT____FOUR____ZERO______FOUR____SIX______ONE__ or gp_EGW__ONE____TWO____FOUR____NINE____FIVE______FOUR____SIX______ONE__ or gp_EGW__ZERO____NINE____NINE____THREE____SEVEN______FOUR____SIX______ONE__ or gp_EGW__ZERO____FIVE____ZERO____ZERO____ZERO______FOUR____SIX______ONE__ or gp_EGW__ONE____ONE____NINE____TWO____TWO______FOUR____SIX______ONE__ or gp_EGW__ZERO____FIVE____FIVE____EIGHT____SIX______FOUR____SIX______ONE__ or gp_EGW__ZERO____NINE____SEVEN____THREE____NINE______FOUR____SIX______ONE__ or gp_EGW__ZERO____ZERO____ONE____THREE____NINE______FOUR____SIX______ONE__ or gp_EGV__NINE____SIX____FOUR____NINE____SIX______FOUR____SIX______ONE__ or gp_EGW__ZERO____THREE____ONE____FIVE____FOUR______FOUR____SIX______ONE__ or gp_EGW__ZERO____ONE____FIVE____EIGHT____FIVE______FOUR____SIX______ONE__ or gp_EGW__ZERO____NINE____ZERO____SIX____ONE______FOUR____SIX______ONE__ or gp_EGV__NINE____NINE____THREE____THREE____FIVE______FOUR____SIX______ONE__ or gp_EGW__ZERO____SEVEN____ZERO____SIX____SEVEN______FOUR____SIX______ONE__ or gp_EGV__NINE____FOUR____TWO____NINE____SEVEN______FOUR____SIX______ONE__ or gp_EGW__ONE____FOUR____EIGHT____THREE____NINE______FOUR____SIX______ONE__ or gp_EGW__ONE____FOUR____TWO____THREE____ONE______FOUR____SIX______ONE__ or gp_EGV__NINE____ONE____FIVE____FIVE____FIVE______FOUR____SIX______ONE__ or gp_EGV__NINE____SEVEN____EIGHT____TWO____NINE______FOUR____SIX______ONE__ or gp_EGV__NINE____NINE____ZERO____FOUR____THREE______FOUR____SIX______ONE__ or gp_EGW__ONE____THREE____TWO____SEVEN____FIVE______FOUR____SIX______ONE__ or gp_EGW__ONE____ONE____SIX____FOUR____EIGHT______FOUR____SIX______ONE__ or gp_EGV__NINE____FIVE____FIVE____FIVE____THREE______FOUR____SIX______ONE__ or gp_EGV__NINE____FOUR____FOUR____ONE____NINE______FOUR____SIX______ONE__ or gp_EGW__ZERO____EIGHT____SIX____FIVE____SIX______FOUR____SIX______ONE__ or gp_EGV__NINE____NINE____FIVE____ZERO____EIGHT______FOUR____SIX______ONE__ or gp_EGV__NINE____EIGHT____FOUR____TWO____THREE______FOUR____SIX______ONE__ or gp_EGW__ZERO____FIVE____SIX____ONE____ONE______FOUR____SIX______ONE__ or gp_EGW__ZERO____EIGHT____SIX____THREE____EIGHT______FOUR____SIX______ONE__ or gp_EGW__ONE____FOUR____EIGHT____THREE____SEVEN______FOUR____SIX______ONE__ or gp_EGV__NINE____SEVEN____SIX____FIVE____TWO______FOUR____SIX______ONE__ or gp_EGV__NINE____SEVEN____ONE____EIGHT____FIVE______FOUR____SIX______ONE__ or gp_EGW__ZERO____FOUR____EIGHT____TWO____TWO______FOUR____SIX______ONE__ or gp_EGW__ZERO____FOUR____THREE____SEVEN____NINE______FOUR____SIX______ONE__ or gp_EGV__NINE____FOUR____SEVEN____FIVE____FOUR______FOUR____SIX______ONE__ or gp_EGW__ZERO____ZERO____ZERO____FIVE____TWO______FOUR____SIX______ONE__ or gp_EGW__ZERO____ONE____FOUR____ONE____FIVE______FOUR____SIX______ONE__ or gp_EGW__ZERO____FIVE____EIGHT____FOUR____FIVE______FOUR____SIX______ONE__ or gp_EGV__NINE____TWO____ZERO____NINE____FOUR______FOUR____SIX______ONE__ or gp_EGW__ONE____TWO____TWO____FOUR____SIX______FOUR____SIX______ONE__ or gp_EGW__ONE____FOUR____THREE____ZERO____FIVE______FOUR____SIX______ONE__ or gp_EGV__NINE____FIVE____SIX____FIVE____FOUR______FOUR____SIX______ONE__ or gp_EGW__ZERO____NINE____ONE____EIGHT____SEVEN______FOUR____SIX______ONE__ or gp_EGW__ZERO____SEVEN____THREE____ZERO____ZERO______FOUR____SIX______ONE__ or gp_EGW__ZERO____NINE____SEVEN____EIGHT____NINE______FOUR____SIX______ONE__ or gp_EGW__ONE____ONE____SIX____NINE____ZERO______FOUR____SIX______ONE__ or gp_EGW__ZERO____SEVEN____FIVE____SEVEN____FIVE______FOUR____SIX______ONE__ or gp_EGW__ZERO____THREE____ZERO____THREE____ZERO______FOUR____SIX______ONE__ or gp_EGV__NINE____NINE____NINE____ONE____EIGHT______FOUR____SIX______ONE__ or gp_EGW__ZERO____NINE____SEVEN____FOUR____TWO______FOUR____SIX______ONE__ or gp_EGW__ZERO____TWO____TWO____ZERO____EIGHT______FOUR____SIX______ONE__ or gp_EGW__ZERO____FIVE____ZERO____FOUR____NINE______FOUR____SIX______ONE__ or gp_EGW__ZERO____THREE____SIX____SIX____NINE______FOUR____SIX______ONE__ or gp_EGV__NINE____THREE____THREE____TWO____SIX______FOUR____SIX______ONE__ or gp_EGV__NINE____THREE____NINE____ZERO____SIX______FOUR____SIX______ONE__ or gp_EGW__ZERO____NINE____ZERO____NINE____FOUR______FOUR____SIX______ONE__ or gp_EGV__NINE____SIX____FIVE____SEVEN____NINE______FOUR____SIX______ONE__ or gp_EGV__NINE____SEVEN____TWO____TWO____TWO______FOUR____SIX______ONE__ or gp_EGV__NINE____FIVE____FOUR____ONE____SEVEN______FOUR____SIX______ONE__ or gp_EGW__ONE____ZERO____TWO____SIX____NINE______FOUR____SIX______ONE__ or gp_EGW__ZERO____EIGHT____FIVE____ONE____EIGHT______FOUR____SIX______ONE__ or gp_EGW__ZERO____FOUR____EIGHT____SIX____SIX______FOUR____SIX______ONE__ or gp_EGW__ONE____THREE____ZERO____SEVEN____FOUR______FOUR____SIX______ONE__ or gp_EGV__NINE____THREE____TWO____ZERO____FOUR______FOUR____SIX______ONE__ or gp_EGW__ONE____TWO____FIVE____SEVEN____SEVEN______FOUR____SIX______ONE__ or gp_EGW__ZERO____SEVEN____THREE____THREE____SEVEN______FOUR____SIX______ONE__ or gp_EGW__ZERO____FIVE____ZERO____ZERO____ONE______FOUR____SIX______ONE__ or gp_EGW__ZERO____TWO____THREE____EIGHT____SIX______FOUR____SIX______ONE__ or gp_EGW__ZERO____SIX____SEVEN____FOUR____ONE______FOUR____SIX______ONE__ or gp_EGW__ONE____THREE____NINE____EIGHT____FIVE______FOUR____SIX______ONE__ or gp_EGW__ZERO____ONE____TWO____FOUR____FIVE______FOUR____SIX______ONE__ or gp_EGW__ZERO____EIGHT____EIGHT____ZERO____NINE______FOUR____SIX______ONE__ or gp_EGW__ONE____THREE____NINE____EIGHT____THREE______FOUR____SIX______ONE__ or gp_EGV__NINE____TWO____SEVEN____THREE____FOUR______FOUR____SIX______ONE__ or gp_EGV__NINE____NINE____FIVE____ONE____ZERO______FOUR____SIX______ONE__ or gp_EGW__ONE____TWO____FIVE____ONE____ONE______FOUR____SIX______ONE__ or gp_EGW__ZERO____SIX____FOUR____SIX____THREE______FOUR____SIX______ONE__ or gp_EGW__ZERO____EIGHT____TWO____NINE____THREE______FOUR____SIX______ONE__ or gp_EGW__ONE____ONE____FOUR____THREE____FOUR______FOUR____SIX______ONE__ or gp_EGV__NINE____SIX____SIX____THREE____SIX______FOUR____SIX______ONE__ or gp_EGW__ONE____FOUR____EIGHT____FOUR____ONE______FOUR____SIX______ONE__ or gp_EGV__NINE____SIX____ONE____FIVE____SEVEN______FOUR____SIX______ONE__ or gp_EGW__ZERO____TWO____ONE____THREE____FOUR______FOUR____SIX______ONE__ or gp_EGV__NINE____SIX____SEVEN____SIX____EIGHT______FOUR____SIX______ONE__ or gp_EGW__ZERO____ZERO____TWO____SIX____ZERO______FOUR____SIX______ONE__ or gp_EGW__ZERO____ONE____FOUR____ONE____SEVEN______FOUR____SIX______ONE__ or gp_EGW__ONE____ONE____NINE____FOUR____SEVEN______FOUR____SIX______ONE__ or gp_EGV__NINE____FOUR____THREE____SIX____FIVE______FOUR____SIX______ONE__ or gp_EGW__ONE____ZERO____TWO____NINE____EIGHT______FOUR____SIX______ONE__ or gp_EGV__NINE____TWO____SIX____ZERO____SEVEN______FOUR____SIX______ONE__ or gp_EGV__NINE____NINE____NINE____ZERO____ONE______FOUR____SIX______ONE__ or gp_EGV__NINE____FIVE____THREE____ZERO____ZERO______FOUR____SIX______ONE__ or gp_EGV__NINE____TWO____SEVEN____NINE____ONE______FOUR____SIX______ONE__ or gp_EGW__ZERO____THREE____SIX____THREE____FIVE______FOUR____SIX______ONE__ or gp_EGV__NINE____NINE____SEVEN____FOUR____ONE______FOUR____SIX______ONE__ or gp_EGW__ONE____ONE____EIGHT____THREE____ONE______FOUR____SIX______ONE__ or gp_EGW__ONE____FOUR____TWO____THREE____ZERO______FOUR____SIX______ONE__ or gp_EGW__ZERO____ZERO____THREE____ZERO____ONE______FOUR____SIX______ONE__ or gp_EGW__ONE____THREE____THREE____EIGHT____EIGHT______FOUR____SIX______ONE__ or gp_EGV__NINE____EIGHT____FOUR____ONE____TWO______FOUR____SIX______ONE__ or gp_EGV__NINE____NINE____NINE____SEVEN____ZERO______FOUR____SIX______ONE__ or gp_EGV__NINE____ONE____FIVE____ONE____ONE______FOUR____SIX______ONE__ or gp_EGW__ZERO____SEVEN____ONE____ZERO____ONE______FOUR____SIX______ONE__ or gp_EGW__ZERO____FIVE____TWO____TWO____EIGHT______FOUR____SIX______ONE__ or gp_EGW__ZERO____FIVE____FIVE____ONE____THREE______FOUR____SIX______ONE__ or gp_EGV__NINE____SEVEN____ZERO____FIVE____EIGHT______FOUR____SIX______ONE__ or gp_EGW__ONE____THREE____TWO____SEVEN____SEVEN______FOUR____SIX______ONE__.
- a [ubiquitin] C-terminal glycine + an [E1 ubiquitin-activating enzyme]-L-cysteine + ATP => an [E1 ubiquitin-activating enzyme]-S-ubiquitinyl-L-cysteine + AMP + diphosphate in the cytosol. NEDD8-activating enzyme E1 catalytic subunit, encoded by gp_EGW__ZERO____FIVE____ZERO____ONE____SEVEN______FOUR____SIX______ONE__ or gp_EGV__NINE____SIX____ZERO____ONE____FOUR______FOUR____SIX______ONE__ or gp_EGW__ZERO____EIGHT____NINE____TWO____TWO______FOUR____SIX______ONE__ or gp_EGW__ZERO____TWO____SIX____FIVE____TWO______FOUR____SIX______ONE__ or gp_EGV__NINE____FIVE____FOUR____SIX____ONE______FOUR____SIX______ONE__ or gp_EGW__ONE____FOUR____SEVEN____SIX____ONE______FOUR____SIX______ONE__ or gp_EGV__NINE____FIVE____ONE____ONE____SEVEN______FOUR____SIX______ONE__.
- an [E1 ubiquitin-activating enzyme]-S-ubiquitinyl-L-cysteine + an [(E3-independent) E2 ubiquitin-conjugating enzyme]-L-cysteine => an [E1 ubiquitin-activating enzyme]-L-cysteine + an [(E3-independent) E2 ubiquitin-conjugating enzyme]-S-ubiquitinyl-L-cysteine in the cytosol. ubiquitin-conjugating enzyme E2 (E3-independent), encoded by gp_EGW__ZERO____FOUR____SIX____NINE____TWO______FOUR____SIX______ONE__.
- an [(E3-independent) E2 ubiquitin-conjugating enzyme]-S-ubiquitinyl-L-cysteine + a [protein]-L-lysine => a [protein]-N6-monoubiquitinyl-L-lysine + an [(E3-independent) E2 ubiquitin-conjugating enzyme]-L-cysteine + H+ in the cytosol. ubiquitin-conjugating enzyme E2 (E3-independent), encoded by gp_EGW__ZERO____FOUR____SIX____NINE____TWO______FOUR____SIX______ONE__.

Subsystem: protein ubiquitination